YH_bin_32_pep (JianfengLiu1/Biohydrogen_GEMs_iMeta): genome-scale metabolic model of an organism or community that the file does not name
File YH_bin_32_pep.xml in the GitHub repository JianfengLiu1/Biohydrogen_GEMs_iMeta.

The model has 1196 reactions, 804 metabolites and 486 genes. Metabolites by compartment: cytosol 608, extracellular space 144, periplasm 52.
The model file names no subsystems; reactions are grouped by the subsystem or pathway that their identifiers have in BiGG, VMH, KEGG or MetaCyc, so a group may be only a fragment of its pathway.

Subsystems (reactions, genes):
- Exchange and demand reactions: 145, 0
- Transport: 85, 67
- Cofactor and Prosthetic Group Biosynthesis: 78, 61
- Nucleotide Salvage Pathway: 78, 37
- Membrane Lipid Metabolism: 55, 24
- Alternate Carbon Metabolism: 42, 41
- Amino Acid Metabolism: 33, 9
- Nucleotide Metabolism: 29, 7
- Transport, Inner Membrane: 27, 21
- Purine and Pyrimidine Biosynthesis: 23, 21
- Arginine and proline metabolism: 21, 16
- Cell Envelope Biosynthesis: 21, 21
- Tyrosine, Tryptophan, and Phenylalanine Metabolism: 21, 25
- Transport, Outer Membrane Porin: 20, 2
- Methionine Metabolism: 18, 9
- Oxidative Phosphorylation: 18, 17
- Pyrimidine metabolism: 18, 5
- Transport, extracellular: 17, 13
- Valine, leucine, and isoleucine metabolism: 17, 14
- Glycolysis / Gluconeogenesis: 15, 18
- Reactions with no subsystem: 14, 6
- Inorganic Ion Transport and Metabolism: 14, 5
- Cofactor and Prosthetic Group Metabolism: 14, 8
- Pentose phosphate pathway: 13, 10
- Folate Metabolism: 13, 14
- Fatty Acid Metabolism: 12, 2
- Purine metabolism: 11, 7
- ATP-driven transport: 11, 12
- Lipids: 10, 10
- Citric Acid Cycle: 10, 7
- Glycerophospholipid metabolism: 10, 5
- Murein Biosynthesis: 10, 5
- Cysteine Metabolism: 9, 8
- Histidine metabolism: 9, 9
- Amino acids and related molecules: 9, 7
- PHAs Metabolism: 9, 1
- Murein Recycling: 8, 2
- Nitrogen metabolism: 8, 7
- Threonine and Lysine Metabolism: 8, 7
- Aromatic Compound degradation: 8, 1
- Butanoate metabolism: 7, 5
- Pyruvate metabolism: 7, 6
- Valine, leucine and isoleucine degradation: 7, 10
- Cofactor biosynthesis: Thiamine (B1): 7, 0
- Lysine biosynthesis: 6, 2
- Fatty Acid Degradation: 6, 5
- Glycine and Serine Metabolism: 6, 5
- Transport, Outer Membrane: 6, 1
- Central Metabolism: 6, 7
- Metabolite Repair: 6, 1
- Fructose and mannose metabolism: 5, 5
- Energy Metabolism: 5, 8
- Glutamate metabolism: 5, 6
- Alanine and Aspartate Metabolism: 4, 6
- Riboflavin metabolism: 3, 3
- Vitamins and Cofactor Biosynthesis: 3, 3
- Glycerolipid metabolism: 3, 1
- Sulfur metabolism: 3, 0
- Vitamin B12 and protoheme metabolism: 3, 2
- Transport of unknown mechanism: 3, 0
- Galactose metabolism: 3, 2
- Fatty acid activation: 3, 1
- Glyoxylate and dicarboxylate metabolism: 3, 5
- Energy Production and Conversion: 3, 2
- Channel-type facilitator: 3, 6
- Stickland Reaction: 3, 1
- Anaplerotic Reactions: 3, 3
- Thiamine metabolism: 3, 1
- Nucleotides and nucleic acids: 2, 3
- Redox Metabolism: 2, 2
- Phenylalanine, tyrosine and tryptophan biosynthesis: 2, 1
- Carbohydrates and related molecules: 2, 2
- Folate biosynthesis: 2, 1
- Pyrimidine catabolism: 2, 1
- Polyprenyl Metabolism: 2, 1
- TCA cycle: 2, 2
- Glyoxylate Metabolism: 2, 1
- Amino acid metabolism: Valine, Leucine and Isoleucine biosynthesis: 2, 1
- Fatty acid synthesis: 2, 5
- Oxidoreduction of electron transfer metabolites: 2, 2
- Biomass and maintenance functions: 2, 2
- Phosphonate and phosphate metabolism: 2, 1
- Inorganic polyphosphates metabolism: 2, 1
- Tryptophan metabolism: 2, 1
- Aminosugar metabolism: 2, 2
- Cell Wall/Membrane/Envelope Metabolism: 2, 2
- Alternate Carbon: 1, 1
- Pantothenate and CoA biosynthesis: 1, 1
- Aromatic Acid Breakdown: 1, 1
- Aminosugars metabolism: 1, 1
- Alternate Carbon, Butanediol Metabolism: 1, 1
- Nucleotides: 1, 1
- aminophosphonate metabolism: 1, 0
- IMP Biosynthesis: 1, 1
- Ubiquinone Biosynthesis: 1, 0
- Cofactor and Prosthetic Group Biosynthesis, Pantothenate and CoA Biosynthesis: 1, 1
- Nicotinate and nicotinamide metabolism: 1, 1
- arsenate detoxification II: 1, 1
- Lysine degradation: 1, 2
- ROS Detoxification: 1, 1
- Alternate Carbon and Nitrogen source, D Amino acids Metabolism: 1, 0
- Methane metabolism: 1, 4
- Iron uptake and metabolism: 1, 0
- Glycine, serine and threonine metabolism: 1, 4
- One carbon pool by folate: 1, 2
- Hydrogen production: 1, 1
- Nitrite metabolism: 1, 1
- Fatty acid elongation: 1, 4
- Terpenoid backbone biosynthesis: 1, 1
- Methylglyoxal Metabolism: 1, 0
- Cofactor biosynthesis: Folate biosynthesis: 1, 1
- Lipid Metabolism: 1, 1
- NAD Metabolism: 1, 1
- Respiratory chain: 1, 1
- Other: 1, 0
- NO3 transport: 1, 0
- Glycolysis: 1, 1
- Starch and sucrose metabolism: 1, 1
- Propanoate metabolism: 1, 1
- CoA Biosynthesis: 1, 1
- Purine metabolism (De novo): 1, 1
- Phosphate and sulfur: 1, 0
- PEP-dependent transporter: 1, 0
- Amino sugar and nucleotide sugar metabolism: 1, 1
- Glutathione metabolism: 1, 0
- Glycine, serine, alanine, and threonine metabolism: 1, 0
- Methionine and cysteine metabolism: 1, 0
- Photosynthesis: 1, 0
- Intracellular demand: 1, 0
- Ubiquinone and other terpenoid-quinone biosynthesis: 1, 0

Biomass reaction Biomass reaction: 0.000223 10-Formyltetrahydrofolate + 0.513689 L-Alanine + 0.000223 S-Adenosyl-L-methionine + 0.295792 L-Arginine + 0.241055 L-Asparagine + 0.241055 L-Aspartate + 54.1248 ATP + 0.005205 Calcium + 0.005205 Chloride + 0.000576 Coenzyme A + 0.0001 Co2+ + 0.133508 CTP + 0.000709 Copper + 0.09158 L-Cysteine + 0.026166 DATP + 0.027017 DCTP + 0.027017 DGTP + 0.026166 DTTP + 0.000223 Flavin adenine dinucleotide oxidized + 0.006715 Fe2+ + 0.007808 Iron (Fe3+) + 0.26316 L-Glutamine + 0.26316 L-Glutamate + 0.612638 Glycine + 0.215096 GTP + 48.6015 H2O + 0.094738 L-Histidine + 0.290529 L-Isoleucine + 0.195193 Potassium + 0.450531 L-Leucine + 0.343161 L-Lysine + 0.153686 L-Methionine + 0.008675 Magnesium + 0.000223 5,10-Methylenetetrahydrofolate + 0.000691 Manganese + 0.0001 Menaquinol 8 + 0.001831 Nicotinamide adenine dinucleotide + 0.000447 Nicotinamide adenine dinucleotide phosphate + 0.185265 L-Phenylalanine + 0.221055 L-Proline + 0.000223 Pyridoxal 5'-phosphate + 0.000223 Riboflavin C17H20N4O6 + 0.215792 L-Serine + 0.004338 Sulfate + 0.000223 5,6,7,8-Tetrahydrofolate + 0.000223 Thiamine diphosphate + 0.253687 L-Threonine + 0.056843 L-Tryptophan + 0.137896 L-Tyrosine + 0.1 Undecaprenyl-diphospho-N-acetylmuramoyl-(N-acetylglucosamine)-L-ala-D-glu-meso-2,6-diaminopimeloyl-D-ala-D-ala + 0.144104 UTP + 0.423162 L-Valine + 0.000341 Zinc => 53.95 ADP + 53.95 H+ + 53.9457 Phosphate + 0.773903 Diphosphate